AGORA2 Bifidobacterium bifidum ATCC 29521: Ubiquinone and other terpenoid-quinone biosynthesis
Organism: Bifidobacterium bifidum ATCC 29521
18 reactions.

1. Chorismate pyruvate lyase (CHRPL), EC 4.1.3.40
   chorismate => 4-hydroxybenzoate + Pyruvate  (cytosol)

2. Hydroxybenzoate octaprenyltransferase (HBZOPT), EC 2.5.1.39
   4-hydroxybenzoate + all-trans-Octaprenyl diphosphate => 3-Octaprenyl-4-hydroxybenzoate + Diphosphate  (cytosol)

3. Octaprenyl-hydroxybenzoate decarboxylase (OPHBDC), EC 4.1.1.-
   3-Octaprenyl-4-hydroxybenzoate + H+ => 2-Octaprenylphenol + CO2  (cytosol)

4. 2-Octaprenylphenol hydroxylase (anaerobic) (OPHHX3)
   2-Octaprenylphenol + 2 ATP + 3 H2O + NAD+ => 2-Octaprenyl-6-hydroxyphenol + 2 ADP + 3 H+ + NADH + 2 phosphate  (cytosol)

5. 2-octaprenyl-6-hydroxyphenol methylase (OHPHM), EC 2.1.1.222, 2.1.1.64
   2-Octaprenyl-6-hydroxyphenol + S-Adenosyl-L-methionine => 2-Octaprenyl-6-methoxyphenol + S-Adenosyl-L-homocysteine + H+  (cytosol)

6. 2-octaprenyl-6-methoxyphenol hydroxylase (anaerobic) (OMPHHX3), EC 1.14.13.-
   2-Octaprenyl-6-methoxyphenol + 2 ATP + 3 H2O + NAD+ => 2-Octaprenyl-6-methoxy-1,4-benzoquinol + 2 ADP + 3 H+ + NADH + 2 phosphate  (cytosol)

7. 2-Octaprenyl-6-methoxy-benzoquinol methylase (OMBZLM), EC 2.1.1.201
   2-Octaprenyl-6-methoxy-1,4-benzoquinol + S-Adenosyl-L-methionine => 2-Octaprenyl-3-methyl-6-methoxy- 1,4-benzoquinol + S-Adenosyl-L-homocysteine + H+  (cytosol)

8. 2-Octaprenyl-3-methyl-6-methoxy-1,4-benzoquinol hydroxylase (anaerobic) (OMMBLHX3), EC 1.14.13.-
   2-Octaprenyl-3-methyl-6-methoxy- 1,4-benzoquinol + 2 ATP + 3 H2O + NAD+ => 2-Octaprenyl-3-methyl-5-hydroxy-6-methoxy-1,4-benzoquinol + 2 ADP + 3 H+ + NADH + 2 phosphate  (cytosol)

9. 3-Dimethylubiquinonol 3-methyltransferase (DMQMT), EC 2.1.1.64
   2-Octaprenyl-3-methyl-5-hydroxy-6-methoxy-1,4-benzoquinol + S-Adenosyl-L-methionine => S-Adenosyl-L-homocysteine + H+ + Ubiquinol-8  (cytosol)

10. S-adenosylmethione:2-demthylmenaquinone methyltransferase (menaquinone 7), reversed (AMMQT7rev), EC 2.1.1.163
   S-Adenosyl-L-homocysteine + H+ + Menaquinone 7 => 2-Demethylmenaquinone 7 + S-Adenosyl-L-methionine  (cytosol)

11. 1,4-dihydroxy-2-naphthoate polyprenyltransferase (DHNAOT7), EC 2.5.1.74
   2-Demethylmenaquinone 7 + CO2 + NADH + Diphosphate => 1,4-Dihydroxy-2-naphthoate + all-trans-Heptaprenyl diphosphate + NAD+  (cytosol)

12. 1,4-dihydroxy-2-naphthoate octaprenyltransferase (DHNAOT4), EC 2.5.1.74
   1,4-Dihydroxy-2-naphthoate + H+ + all-trans-Octaprenyl diphosphate => 2-Demethylmenaquinol 8 + CO2 + Diphosphate  (cytosol)

13. S-adenosylmethione:2-demthylmenaquinole methyltransferase (menaquinone 8) (AMMQLT8), EC 2.1.1.163
   2-Demethylmenaquinol 8 + S-Adenosyl-L-methionine => S-Adenosyl-L-homocysteine + H+ + Menaquinol 8  (cytosol)

14. 2 succinyl 6 hydroxy 2 4 cyclohexadiene 1 carboxylate synthase (2S6HCC), EC 4.2.99.20, 2.2.1.9
   2-Oxoglutarate + H+ + Isochorismate <=> 2-Succinyl-6-hydroxy-2,4-cyclohexadiene-1-carboxylate + CO2 + Pyruvate  (cytosol)

15. O-succinylbenzoate-CoA synthase (SUCBZS), EC 4.2.1.-
   2-Succinyl-6-hydroxy-2,4-cyclohexadiene-1-carboxylate => H2O + o-Succinylbenzoate  (cytosol)

16. o-succinylbenzoate-CoA ligase (SUCBZL), EC 6.2.1.26
   ATP + CoA + o-Succinylbenzoate => AMP + Diphosphate + O-Succinylbenzoyl-CoA  (cytosol)

17. naphthoate synthase (NPHS), EC 4.1.3.36
   O-Succinylbenzoyl-CoA => CoA + 1,4-Dihydroxy-2-naphthoate  (cytosol)

18. isochorismate synthase (ICHORS), EC 5.4.99.6
   chorismate <=> Isochorismate  (cytosol)